Pathway: RNA degradation - Clostridium botulinum A ATCC 3502
KEGG pathway cbo03018
Organism: Clostridium botulinum A ATCC 3502 (Prokaryotes > Bacteria > Clostridia > Clostridium)
Projected from a reference pathway through KEGG orthologs, so not all of it need apply to this organism.
Only part of this genome's gene assignments is listed here.
Class: Genetic Information Processing > Folding, sorting and degradation

The correct processing, quality control and turnover of cellular RNA molecules are critical to many aspects in the expression of genetic information. In eukaryotes, two major pathways of mRNA decay exist and both pathways are initiated by poly(A) shortening of the mRNA. In the 5' to 3' pathway, this is followed by decapping which then permits the 5' to 3' exonucleolytic degradation of transcripts. In the 3' to 5' pathway, the exosome, a large multisubunit complex, plays a key role. The exosome exists in archaeal cells, too. In bacteria, endoribonuclease E, a key enzyme involved in RNA decay and processing, organizes a protein complex called degradosome. RNase E or R interacts with the phosphate-dependent exoribonuclease polynucleotide phosphorylase, DEAD-box helicases, and additional factors in the RNA-degrading complex.

Genes
* pfkA (CBO3373): 6-phosphofructokinase [K00850; EC 2.7.1.11]
* pnpA (CBO2413): polyribonucleotide nucleotidyltransferase [K00962; EC 2.7.7.8]
* eno (CBO0230): enolase [K01689; EC 4.2.1.11]
* rho (CBO0134): transcription termination factor Rho [K03628]
* recQ (CBO0995): ATP-dependent DNA helicase [K03654; EC 5.6.2.4]
* hfQ (CBO1797): RNA-binding regulatory protein [K03666]
* dnaK (CBO2959): chaperone protein [K04043]
* groEL (CBO3298): 60 kDa chaperonin GroEL [K04077; EC 5.6.1.7]
* deaD (CBO1780): ATP-dependent RNA helicase [K05592; EC 5.6.2.7]
* CBO2010: putative ATP-dependent RNA helicase [K05592; EC 5.6.2.7]
* deaD (CBO2802): ATP-dependent RNA helicase (cold-shock dead-box protein) [K05592; EC 5.6.2.7]
* rhlE (CBO0643): putative ATP-dependent RNA helicase rhle [K11927; EC 5.6.2.7]
* rnr (CBO0232): ribonuclease R [K12573; EC 3.1.13.1]
* CBO2404: ribonucrease Y [K18682; EC 3.1.-.-]
